Amino acids and related molecules in Bacteroides graminisolvens DSM 19988 JCM 15093
Subsystem of EMBL GEMs Bacteroides graminisolvens DSM 19988 JCM 15093, a genome-scale metabolic model of Bacteroides graminisolvens DSM 19988 JCM 15093. It holds 3 reactions and 2 genes.
The model file names no subsystems; reactions are grouped by the subsystem or pathway that their identifiers have in BiGG, VMH, KEGG or MetaCyc, so a group may be only a fragment of its pathway.

- L-Glutamine + 5-[(5-phospho-1-deoxyribulos-1-ylamino)methylideneamino]-1-(5-phosphoribosyl)imidazole-4-carboxamide -> 5-Amino-1-(5-Phospho-D-ribosyl)imidazole-4-carboxamide + D-erythro-1-(Imidazol-4-yl)glycerol 3-phosphate + L-Glutamate + 2 H+ in the cytosol. Imidazole glycerol 3 phosphate synthase (EC 2.4.2.-, 4.1.3.-, 4.3.2.), encoded by WP_024996125.1.
- Carbamoyl phosphate + L Ornithine <-> L-Citrulline + H+ + Phosphate in the cytosol. Ornithine carbamoyltransferase (EC 2.1.3.3), encoded by WP_024995286.1.
- H2O + S-Ribosyl-L-homocysteine -> L-Homocysteine + D-Ribose in the cytosol. 5 deoxyribos 5 ylhomocysteinase (EC 4.4.1.21), no gene assigned.

Genes: WP_024996125.1, WP_024995286.1